1496.5988.PATRIC.KEGGprot.bhi (csbl/cdifficile_diet_interactions): Valine, leucine and isoleucine biosynthesis
Organism: an organism or community that the file does not name
13 reactions and 7 genes.
The model file names no subsystems; reactions are grouped by the subsystem or pathway that their identifiers have in BiGG, VMH, KEGG or MetaCyc, so a group may be only a fragment of its pathway.
Gene identifiers with a prefix, such as cdf:CD630_09910, appear to be sequence matches in KEGG and can belong to other species.

1. Isopropylmalate Isomerase, EC 4.2.1.33
   3-Isopropylmalate <-> 2-Isopropylmaleate + H2O  (cytosol)
   Genes: cdf:CD630_09910 or cdf:CD630_09900

2. Isopropylmalate Isomerase, EC 4.2.1.33
   2-Isopropylmalate <-> H2O + 2-Isopropylmaleate  (cytosol)
   Genes: cdf:CD630_09910 or cdf:CD630_09900

3. (R)-2-Methylmalate Hydro-Lyase, EC 4.2.1.35
   D-Citramalate <-> H2O + Citraconate  (cytosol)
   Genes: cdf:CD630_09910 or cdf:CD630_09900

4. 2-methylmaleate hydratase
   Citraconate + H2O <-> D-erythro-3-Methylmalate  (cytosol)
   Genes: cdf:CD630_09910 or cdf:CD630_09900

5. (2R,3S)-3-methylmalate:NAD+ oxidoreductase, EC 1.1.1.85
   NAD + D-erythro-3-Methylmalate -> NADH + CO2 + 2-Oxobutyrate  (cytosol)
   Genes: cdf:CD630_09920

6. Acetolactate Synthase, EC 2.2.1.6
   Pyruvate + H+ + 2-Oxobutyrate <-> CO2 + 2-Aceto-2-hydroxybutanoate  (cytosol)
   Genes: cdf:CD630_15660

7. (S)-2-Aceto-2-hydroxybutanoate:NADP+ oxidoreductase (isomerizing), EC 1.1.1.86, 5.4.99.3
   2-Aceto-2-hydroxybutanoate <-> (R)-3-Hydroxy-3-methyl-2-oxopentanoate  (cytosol)
   Genes: cdc:CD196_1436

8. (R)-2,3-Dihydroxy-3-methylpentanoate:NADP+ oxidoreductase, EC 1.1.1.86
   2,3-Dihydroxy-3-methylvalerate + NADP <-> NADPH + H+ + (R)-3-Hydroxy-3-methyl-2-oxopentanoate  (cytosol)
   Genes: cdc:CD196_1436

9. (2R,3S)-3-isopropylmalate:NAD+ oxidoreductase, EC 1.1.1.85
   NAD + 3-Isopropylmalate <-> 2-isopropyl-3-oxosuccinate + NADH + H+  (cytosol)
   Genes: cdf:CD630_09920

10. (S)-2-Acetolactate methylmutase, EC 1.1.1.86, 5.4.99.3
   (2S)-2-hydroxy-2-methyl-3-oxobutanoate <-> 2-Oxo-3-hydroxyisovalerate  (cytosol)
   Genes: cdc:CD196_1436

11. (R)-2,3-Dihydroxy-3-methylbutanoate:NADP+ oxidoreductase, EC 1.1.1.86
   NADP + 2,3-Dihydroxy-isovalerate <-> NADPH + H+ + 2-Oxo-3-hydroxyisovalerate  (cytosol)
   Genes: cdc:CD196_1436

12. 2-Isopropylmalate Synthase, EC 2.3.3.13, 4.1.3.12
   3-Methyl-2-oxobutanoate + H2O + Acetyl-CoA -> CoA + H+ + 2-Isopropylmalate  (cytosol)
   Genes: cdf:CD630_09890

13. Dihydroxy-Acid Dehydratase, EC 4.2.1.9
   2,3-Dihydroxy-3-methylvalerate -> H2O + 3MOP  (cytosol)
   Genes: cdc:CD196_1884

Genes: cdf:CD630_09910, cdf:CD630_09900, cdf:CD630_09920, cdc:CD196_1436, cdf:CD630_15660, cdf:CD630_09890, cdc:CD196_1884